A KEGG organism pathway
Organism: Xanthomonas citri pv. citri MN12 (Prokaryotes > Bacteria > other Gammaproteobacteria > Xanthomonas)
Genes are placed on KEGG's reference pathway by orthology. The organism may not use every step.

## Reaction sequence 1
1) Acetyl-[acyl-carrier protein] + Malonyl-[acyl-carrier protein] => Acetoacetyl-[acp]. Acetyl-[acyl-carrier protein] + Malonyl-[acyl-carrier protein] <=> Acetoacetyl-[acp] + CO2 + Acyl-carrier protein (R04355, EC 2.3.1.179, 2.3.1.41). Catalysed by 3-oxoacyl-[acyl-carrier-protein] synthase I: J164_03783, J164_04214; 3-oxoacyl-[acyl-carrier-protein] synthase II: J164_01259.
2) Acetoacetyl-[acp] => (3R)-3-Hydroxybutanoyl-[acyl-carrier protein]. (3R)-3-Hydroxybutanoyl-[acyl-carrier protein] + NADP+ <=> Acetoacetyl-[acp] + NADPH + H+ (R04533, EC 1.1.1.100). Catalysed by 3-oxoacyl-[acyl-carrier protein] reductase: J164_00195, J164_00502, J164_01257, J164_04219.
3) (3R)-3-Hydroxybutanoyl-[acyl-carrier protein] => But-2-enoyl-[acyl-carrier protein]. (3R)-3-Hydroxybutanoyl-[acyl-carrier protein] <=> But-2-enoyl-[acyl-carrier protein] + H2O (R04428, EC 4.2.1.59). Catalysed by 3-hydroxyacyl-[acyl-carrier protein] dehydratase / trans-2-decenoyl-[acyl-carrier protein] isomerase: J164_03782; 3-hydroxyacyl-[acyl-carrier-protein] dehydratase: J164_01552.
4) But-2-enoyl-[acyl-carrier protein] => Butyryl-[acp]. Butyryl-[acp] + NAD+ <=> But-2-enoyl-[acyl-carrier protein] + NADH + H+ (R04429, EC 1.3.1.9). Catalysed by enoyl-[acyl-carrier protein] reductase / trans-2-enoyl-CoA reductase (NAD+): J164_00253.
5) Butyryl-[acp] + Malonyl-[acyl-carrier protein] => 3-Oxohexanoyl-[acp]. Butyryl-[acp] + Malonyl-[acyl-carrier protein] <=> 3-Oxohexanoyl-[acp] + CO2 + Acyl-carrier protein (R04952, EC 2.3.1.179, 2.3.1.41). Catalysed by 3-oxoacyl-[acyl-carrier-protein] synthase I: J164_03783, J164_04214; 3-oxoacyl-[acyl-carrier-protein] synthase II: J164_01259.
6) 3-Oxohexanoyl-[acp] => (3R)-3-Hydroxyhexanoyl-[acyl-carrier protein]. (3R)-3-Hydroxyhexanoyl-[acyl-carrier protein] + NADP+ <=> 3-Oxohexanoyl-[acp] + NADPH + H+ (R04953, EC 1.1.1.100). Catalysed by 3-oxoacyl-[acyl-carrier protein] reductase: J164_00195, J164_00502, J164_01257, J164_04219.
7) (3R)-3-Hydroxyhexanoyl-[acyl-carrier protein] => trans-Hex-2-enoyl-[acp]. (3R)-3-Hydroxyhexanoyl-[acyl-carrier protein] <=> trans-Hex-2-enoyl-[acp] + H2O (R04954, EC 4.2.1.59). Catalysed by 3-hydroxyacyl-[acyl-carrier protein] dehydratase / trans-2-decenoyl-[acyl-carrier protein] isomerase: J164_03782; 3-hydroxyacyl-[acyl-carrier-protein] dehydratase: J164_01552.
8) trans-Hex-2-enoyl-[acp] => Hexanoyl-[acp]. Hexanoyl-[acp] + NAD+ <=> trans-Hex-2-enoyl-[acp] + NADH + H+ (R04955, EC 1.3.1.9). Catalysed by enoyl-[acyl-carrier protein] reductase / trans-2-enoyl-CoA reductase (NAD+): J164_00253.
9) Hexanoyl-[acp] + Malonyl-[acyl-carrier protein] => 3-Oxooctanoyl-[acp]. Hexanoyl-[acp] + Malonyl-[acyl-carrier protein] <=> 3-Oxooctanoyl-[acp] + CO2 + Acyl-carrier protein (R04957, EC 2.3.1.179, 2.3.1.41). Catalysed by 3-oxoacyl-[acyl-carrier-protein] synthase I: J164_03783, J164_04214; 3-oxoacyl-[acyl-carrier-protein] synthase II: J164_01259.
10) 3-Oxooctanoyl-[acp] => (3R)-3-Hydroxyoctanoyl-[acyl-carrier protein]. (3R)-3-Hydroxyoctanoyl-[acyl-carrier protein] + NADP+ <=> 3-Oxooctanoyl-[acp] + NADPH + H+ (R04536, EC 1.1.1.100). Catalysed by 3-oxoacyl-[acyl-carrier protein] reductase: J164_00195, J164_00502, J164_01257, J164_04219.
11) (3R)-3-Hydroxyoctanoyl-[acyl-carrier protein] => trans-Oct-2-enoyl-[acp]. (3R)-3-Hydroxyoctanoyl-[acyl-carrier protein] <=> trans-Oct-2-enoyl-[acp] + H2O (R04537, EC 4.2.1.59). Catalysed by 3-hydroxyacyl-[acyl-carrier protein] dehydratase / trans-2-decenoyl-[acyl-carrier protein] isomerase: J164_03782; 3-hydroxyacyl-[acyl-carrier-protein] dehydratase: J164_01552.
12) trans-Oct-2-enoyl-[acp] => Octanoyl-[acp]. Octanoyl-[acp] + NAD+ <=> trans-Oct-2-enoyl-[acp] + NADH + H+ (R04958, EC 1.3.1.9). Catalysed by enoyl-[acyl-carrier protein] reductase / trans-2-enoyl-CoA reductase (NAD+): J164_00253.
13) Octanoyl-[acp] + Malonyl-[acyl-carrier protein] => 3-Oxodecanoyl-[acp]. Octanoyl-[acp] + Malonyl-[acyl-carrier protein] <=> 3-Oxodecanoyl-[acp] + CO2 + Acyl-carrier protein (R04960, EC 2.3.1.179, 2.3.1.41). Catalysed by 3-oxoacyl-[acyl-carrier-protein] synthase I: J164_03783, J164_04214; 3-oxoacyl-[acyl-carrier-protein] synthase II: J164_01259.
14) 3-Oxodecanoyl-[acp] => (3R)-3-Hydroxydecanoyl-[acyl-carrier protein]. (3R)-3-Hydroxydecanoyl-[acyl-carrier protein] + NADP+ <=> 3-Oxodecanoyl-[acp] + NADPH (R04534, EC 1.1.1.100). Catalysed by 3-oxoacyl-[acyl-carrier protein] reductase: J164_00195, J164_00502, J164_01257, J164_04219.
15) (3R)-3-Hydroxydecanoyl-[acyl-carrier protein] => trans-Dec-2-enoyl-[acp]. (3R)-3-Hydroxydecanoyl-[acyl-carrier protein] <=> trans-Dec-2-enoyl-[acp] + H2O (R04535, EC 4.2.1.59). Catalysed by 3-hydroxyacyl-[acyl-carrier protein] dehydratase / trans-2-decenoyl-[acyl-carrier protein] isomerase: J164_03782; 3-hydroxyacyl-[acyl-carrier-protein] dehydratase: J164_01552.
16) trans-Dec-2-enoyl-[acp] => Decanoyl-[acp]. Decanoyl-[acp] + NAD+ <=> trans-Dec-2-enoyl-[acp] + NADH + H+ (R04961, EC 1.3.1.9). Catalysed by enoyl-[acyl-carrier protein] reductase / trans-2-enoyl-CoA reductase (NAD+): J164_00253.
17) Decanoyl-[acp] + Malonyl-[acyl-carrier protein] => 3-Oxododecanoyl-[acp]. Decanoyl-[acp] + Malonyl-[acyl-carrier protein] <=> 3-Oxododecanoyl-[acp] + CO2 + Acyl-carrier protein (R04963, EC 2.3.1.179, 2.3.1.41). Catalysed by 3-oxoacyl-[acyl-carrier-protein] synthase I: J164_03783, J164_04214; 3-oxoacyl-[acyl-carrier-protein] synthase II: J164_01259.
18) 3-Oxododecanoyl-[acp] => (3R)-3-Hydroxydodecanoyl-[acyl-carrier protein]. (3R)-3-Hydroxydodecanoyl-[acyl-carrier protein] + NADP+ <=> 3-Oxododecanoyl-[acp] + NADPH + H+ (R04964, EC 1.1.1.100). Catalysed by 3-oxoacyl-[acyl-carrier protein] reductase: J164_00195, J164_00502, J164_01257, J164_04219.
19) (3R)-3-Hydroxydodecanoyl-[acyl-carrier protein] => trans-Dodec-2-enoyl-[acp]. (3R)-3-Hydroxydodecanoyl-[acyl-carrier protein] <=> trans-Dodec-2-enoyl-[acp] + H2O (R04965, EC 4.2.1.59). Catalysed by 3-hydroxyacyl-[acyl-carrier protein] dehydratase / trans-2-decenoyl-[acyl-carrier protein] isomerase: J164_03782; 3-hydroxyacyl-[acyl-carrier-protein] dehydratase: J164_01552.
20) trans-Dodec-2-enoyl-[acp] => Dodecanoyl-[acyl-carrier protein]. Dodecanoyl-[acyl-carrier protein] + NAD+ <=> trans-Dodec-2-enoyl-[acp] + NADH + H+ (R04724, EC 1.3.1.9). Catalysed by enoyl-[acyl-carrier protein] reductase / trans-2-enoyl-CoA reductase (NAD+): J164_00253.
21) Dodecanoyl-[acyl-carrier protein] + Malonyl-[acyl-carrier protein] => 3-Oxotetradecanoyl-[acp]. Dodecanoyl-[acyl-carrier protein] + Malonyl-[acyl-carrier protein] <=> 3-Oxotetradecanoyl-[acp] + CO2 + Acyl-carrier protein (R04726, EC 2.3.1.179, 2.3.1.41). Catalysed by 3-oxoacyl-[acyl-carrier-protein] synthase I: J164_03783, J164_04214; 3-oxoacyl-[acyl-carrier-protein] synthase II: J164_01259.
22) 3-Oxotetradecanoyl-[acp] => (3R)-3-Hydroxytetradecanoyl-[acyl-carrier protein]. (3R)-3-Hydroxytetradecanoyl-[acyl-carrier protein] + NADP+ <=> 3-Oxotetradecanoyl-[acp] + NADPH + H+ (R04566, EC 1.1.1.100). Catalysed by 3-oxoacyl-[acyl-carrier protein] reductase: J164_00195, J164_00502, J164_01257, J164_04219.
23) (3R)-3-Hydroxytetradecanoyl-[acyl-carrier protein] => trans-Tetradec-2-enoyl-[acp]. (3R)-3-Hydroxytetradecanoyl-[acyl-carrier protein] <=> trans-Tetradec-2-enoyl-[acp] + H2O (R04568, EC 4.2.1.59). Catalysed by 3-hydroxyacyl-[acyl-carrier protein] dehydratase / trans-2-decenoyl-[acyl-carrier protein] isomerase: J164_03782; 3-hydroxyacyl-[acyl-carrier-protein] dehydratase: J164_01552.
24) trans-Tetradec-2-enoyl-[acp] => Tetradecanoyl-[acp]. Tetradecanoyl-[acp] + NAD+ <=> trans-Tetradec-2-enoyl-[acp] + NADH + H+ (R04966, EC 1.3.1.9). Catalysed by enoyl-[acyl-carrier protein] reductase / trans-2-enoyl-CoA reductase (NAD+): J164_00253.
25) Tetradecanoyl-[acp] + Malonyl-[acyl-carrier protein] => 3-Oxohexadecanoyl-[acp]. Tetradecanoyl-[acp] + Malonyl-[acyl-carrier protein] <=> 3-Oxohexadecanoyl-[acp] + CO2 + Acyl-carrier protein (R04968, EC 2.3.1.179, 2.3.1.41). Catalysed by 3-oxoacyl-[acyl-carrier-protein] synthase I: J164_03783, J164_04214; 3-oxoacyl-[acyl-carrier-protein] synthase II: J164_01259.
26) 3-Oxohexadecanoyl-[acp] => (3R)-3-Hydroxypalmitoyl-[acyl-carrier protein]. (3R)-3-Hydroxypalmitoyl-[acyl-carrier protein] + NADP+ <=> 3-Oxohexadecanoyl-[acp] + NADPH + H+ (R04543, EC 1.1.1.100). Catalysed by 3-oxoacyl-[acyl-carrier protein] reductase: J164_00195, J164_00502, J164_01257, J164_04219.
27) (3R)-3-Hydroxypalmitoyl-[acyl-carrier protein] => trans-Hexadec-2-enoyl-[acp]. (3R)-3-Hydroxypalmitoyl-[acyl-carrier protein] <=> trans-Hexadec-2-enoyl-[acp] + H2O (R04544, EC 4.2.1.59). Catalysed by 3-hydroxyacyl-[acyl-carrier protein] dehydratase / trans-2-decenoyl-[acyl-carrier protein] isomerase: J164_03782; 3-hydroxyacyl-[acyl-carrier-protein] dehydratase: J164_01552.
28) trans-Hexadec-2-enoyl-[acp] => Hexadecanoyl-[acp]. Hexadecanoyl-[acp] + NAD+ <=> trans-Hexadec-2-enoyl-[acp] + NADH + H+ (R04969, EC 1.3.1.9). Catalysed by enoyl-[acyl-carrier protein] reductase / trans-2-enoyl-CoA reductase (NAD+): J164_00253.

## Reaction sequence 2
1) Palmitoyl-CoA => trans-Hexadec-2-enoyl-CoA. Palmitoyl-CoA + FAD <=> trans-Hexadec-2-enoyl-CoA + FADH2 (R01279, EC 1.3.99.-). Catalysed by acyl-CoA dehydrogenase: J164_03216.
2) trans-Hexadec-2-enoyl-CoA <=> (S)-3-Hydroxyhexadecanoyl-CoA. (S)-3-Hydroxyhexadecanoyl-CoA <=> trans-Hexadec-2-enoyl-CoA + H2O (R04738, EC 4.2.1.17). Catalysed by 3-hydroxyacyl-CoA dehydrogenase / enoyl-CoA hydratase / 3-hydroxybutyryl-CoA epimerase: J164_01458.
3) (S)-3-Hydroxyhexadecanoyl-CoA <=> 3-Oxopalmitoyl-CoA. (S)-3-Hydroxyhexadecanoyl-CoA + NAD+ <=> 3-Oxopalmitoyl-CoA + NADH + H+ (R04737, EC 1.1.1.35). Catalysed by 3-hydroxyacyl-CoA dehydrogenase / enoyl-CoA hydratase / 3-hydroxybutyryl-CoA epimerase: J164_01458; 3-hydroxyacyl-CoA dehydrogenase: J164_02160.
4) 3-Oxopalmitoyl-CoA <=> Tetradecanoyl-CoA + Acetyl-CoA. Tetradecanoyl-CoA + Acetyl-CoA <=> CoA + 3-Oxopalmitoyl-CoA (R03991, EC 2.3.1.16). Catalysed by acetyl-CoA acyltransferase: J164_02159.
5) Tetradecanoyl-CoA => trans-Tetradec-2-enoyl-CoA. Tetradecanoyl-CoA + FAD <=> trans-Tetradec-2-enoyl-CoA + FADH2 (R03990, EC 1.3.99.-). Catalysed by acyl-CoA dehydrogenase: J164_03216.
6) trans-Tetradec-2-enoyl-CoA <=> (S)-3-Hydroxytetradecanoyl-CoA. (S)-3-Hydroxytetradecanoyl-CoA <=> trans-Tetradec-2-enoyl-CoA + H2O (R04740, EC 4.2.1.17). Catalysed by 3-hydroxyacyl-CoA dehydrogenase / enoyl-CoA hydratase / 3-hydroxybutyryl-CoA epimerase: J164_01458.
7) (S)-3-Hydroxytetradecanoyl-CoA <=> 3-Oxotetradecanoyl-CoA. (S)-3-Hydroxytetradecanoyl-CoA + NAD+ <=> 3-Oxotetradecanoyl-CoA + NADH (R04739, EC 1.1.1.35). Catalysed by 3-hydroxyacyl-CoA dehydrogenase / enoyl-CoA hydratase / 3-hydroxybutyryl-CoA epimerase: J164_01458; 3-hydroxyacyl-CoA dehydrogenase: J164_02160.
8) 3-Oxotetradecanoyl-CoA <=> Lauroyl-CoA + Acetyl-CoA. Lauroyl-CoA + Acetyl-CoA <=> CoA + 3-Oxotetradecanoyl-CoA (R03858, EC 2.3.1.16). Catalysed by acetyl-CoA acyltransferase: J164_02159.
9) Lauroyl-CoA => 2-trans-Dodecenoyl-CoA. Lauroyl-CoA + FAD <=> 2-trans-Dodecenoyl-CoA + FADH2 (R03857, EC 1.3.99.-). Catalysed by acyl-CoA dehydrogenase: J164_03216.
10) 2-trans-Dodecenoyl-CoA <=> (S)-3-Hydroxydodecanoyl-CoA. (S)-3-Hydroxydodecanoyl-CoA <=> 2-trans-Dodecenoyl-CoA + H2O (R04170, EC 4.2.1.17). Catalysed by 3-hydroxyacyl-CoA dehydrogenase / enoyl-CoA hydratase / 3-hydroxybutyryl-CoA epimerase: J164_01458.
11) (S)-3-Hydroxydodecanoyl-CoA <=> 3-Oxododecanoyl-CoA. (S)-3-Hydroxydodecanoyl-CoA + NAD+ <=> 3-Oxododecanoyl-CoA + NADH + H+ (R04741, EC 1.1.1.35). Catalysed by 3-hydroxyacyl-CoA dehydrogenase / enoyl-CoA hydratase / 3-hydroxybutyryl-CoA epimerase: J164_01458; 3-hydroxyacyl-CoA dehydrogenase: J164_02160.
12) 3-Oxododecanoyl-CoA <=> Decanoyl-CoA + Acetyl-CoA. Decanoyl-CoA + Acetyl-CoA <=> CoA + 3-Oxododecanoyl-CoA (R04742, EC 2.3.1.16). Catalysed by acetyl-CoA acyltransferase: J164_02159.
13) Decanoyl-CoA => trans-Dec-2-enoyl-CoA. Decanoyl-CoA + FAD <=> trans-Dec-2-enoyl-CoA + FADH2 (R04754, EC 1.3.99.-). Catalysed by acyl-CoA dehydrogenase: J164_03216.
14) trans-Dec-2-enoyl-CoA <=> (S)-Hydroxydecanoyl-CoA. (S)-Hydroxydecanoyl-CoA <=> trans-Dec-2-enoyl-CoA + H2O (R04744, EC 4.2.1.17). Catalysed by 3-hydroxyacyl-CoA dehydrogenase / enoyl-CoA hydratase / 3-hydroxybutyryl-CoA epimerase: J164_01458.
15) (S)-Hydroxydecanoyl-CoA <=> 3-Oxodecanoyl-CoA. (S)-Hydroxydecanoyl-CoA + NAD+ <=> 3-Oxodecanoyl-CoA + NADH + H+ (R04743, EC 1.1.1.35). Catalysed by 3-hydroxyacyl-CoA dehydrogenase: J164_02160.
16) 3-Oxodecanoyl-CoA <=> Octanoyl-CoA + Acetyl-CoA. Octanoyl-CoA + Acetyl-CoA <=> CoA + 3-Oxodecanoyl-CoA (R03778, EC 2.3.1.16). Catalysed by acetyl-CoA acyltransferase: J164_02159.
17) Octanoyl-CoA => trans-Oct-2-enoyl-CoA. Octanoyl-CoA + FAD <=> trans-Oct-2-enoyl-CoA + FADH2 (R03777, EC 1.3.99.-). Catalysed by acyl-CoA dehydrogenase: J164_03216.
18) trans-Oct-2-enoyl-CoA <=> (S)-3-Hydroxyoctanoyl-CoA. (S)-3-Hydroxyoctanoyl-CoA <=> trans-Oct-2-enoyl-CoA + H2O (R04746, EC 4.2.1.17). Catalysed by 3-hydroxyacyl-CoA dehydrogenase / enoyl-CoA hydratase / 3-hydroxybutyryl-CoA epimerase: J164_01458.
19) (S)-3-Hydroxyoctanoyl-CoA <=> 3-Oxooctanoyl-CoA. (S)-3-Hydroxyoctanoyl-CoA + NAD+ <=> 3-Oxooctanoyl-CoA + NADH + H+ (R04745, EC 1.1.1.35). Catalysed by 3-hydroxyacyl-CoA dehydrogenase / enoyl-CoA hydratase / 3-hydroxybutyryl-CoA epimerase: J164_01458; 3-hydroxyacyl-CoA dehydrogenase: J164_02160.
20) 3-Oxooctanoyl-CoA <=> Hexanoyl-CoA + Acetyl-CoA. Hexanoyl-CoA + Acetyl-CoA <=> CoA + 3-Oxooctanoyl-CoA (R04747, EC 2.3.1.16). Catalysed by acetyl-CoA acyltransferase: J164_02159.
21) Hexanoyl-CoA => trans-Hex-2-enoyl-CoA. Hexanoyl-CoA + FAD <=> trans-Hex-2-enoyl-CoA + FADH2 (R04751, EC 1.3.99.-). Catalysed by acyl-CoA dehydrogenase: J164_03216.
22) trans-Hex-2-enoyl-CoA <=> (S)-Hydroxyhexanoyl-CoA. (S)-Hydroxyhexanoyl-CoA <=> trans-Hex-2-enoyl-CoA + H2O (R04749, EC 4.2.1.17). Catalysed by 3-hydroxyacyl-CoA dehydrogenase / enoyl-CoA hydratase / 3-hydroxybutyryl-CoA epimerase: J164_01458.
23) (S)-Hydroxyhexanoyl-CoA <=> 3-Oxohexanoyl-CoA. (S)-Hydroxyhexanoyl-CoA + NAD+ <=> 3-Oxohexanoyl-CoA + NADH + H+ (R04748, EC 1.1.1.35). Catalysed by 3-hydroxyacyl-CoA dehydrogenase / enoyl-CoA hydratase / 3-hydroxybutyryl-CoA epimerase: J164_01458; 3-hydroxyacyl-CoA dehydrogenase: J164_02160.
24) 3-Oxohexanoyl-CoA <=> Butanoyl-CoA + Acetyl-CoA. Acetyl-CoA + Butanoyl-CoA <=> CoA + 3-Oxohexanoyl-CoA (R01177, EC 2.3.1.16, 2.3.1.9). Catalysed by acetyl-CoA C-acetyltransferase: J164_00327, J164_01489; acetyl-CoA acyltransferase: J164_02159.
25) Butanoyl-CoA <=> Crotonoyl-CoA. Butanoyl-CoA + FAD <=> FADH2 + Crotonoyl-CoA (R01175, EC 1.3.99.-). Catalysed by acyl-CoA dehydrogenase: J164_03216.
26) Crotonoyl-CoA <=> (S)-3-Hydroxybutanoyl-CoA. (S)-3-Hydroxybutanoyl-CoA <=> Crotonoyl-CoA + H2O (R03026, EC 4.2.1.17). Catalysed by 3-hydroxyacyl-CoA dehydrogenase / enoyl-CoA hydratase / 3-hydroxybutyryl-CoA epimerase: J164_01458.
27) (S)-3-Hydroxybutanoyl-CoA <=> Acetoacetyl-CoA. (S)-3-Hydroxybutanoyl-CoA + NAD+ <=> Acetoacetyl-CoA + NADH + H+ (R01975, EC 1.1.1.35). Catalysed by 3-hydroxyacyl-CoA dehydrogenase / enoyl-CoA hydratase / 3-hydroxybutyryl-CoA epimerase: J164_01458; 3-hydroxyacyl-CoA dehydrogenase: J164_02160.
28) Acetoacetyl-CoA <=> Acetyl-CoA. 2 Acetyl-CoA <=> CoA + Acetoacetyl-CoA (R00238, EC 2.3.1.16, 2.3.1.9). Catalysed by acetyl-CoA C-acetyltransferase: J164_00327, J164_01489; acetyl-CoA acyltransferase: J164_02159.

## Reaction sequence 3 (genes listed for only part of it)
1) Acetyl-CoA => Malonyl-CoA. ATP + Acetyl-CoA + HCO3- <=> ADP + Orthophosphate + Malonyl-CoA (R00742, EC 6.4.1.2). Catalysed by acetyl-CoA carboxylase, biotin carboxylase subunit: J164_00647; acetyl-CoA carboxylase carboxyl transferase subunit alpha: J164_01547; acetyl-CoA carboxylase carboxyl transferase subunit beta: J164_02878; acetyl-CoA carboxylase biotin carboxyl carrier protein: J164_00649.
2) Malonyl-CoA => Malonyl-[acyl-carrier protein]. Malonyl-CoA + Acyl-carrier protein <=> CoA + Malonyl-[acyl-carrier protein] (R01626, EC 2.3.1.39). Catalysed by [acyl-carrier-protein] S-malonyltransferase: J164_00684, J164_01256.
3) From the substrate of step 1: Acetyl-CoA => Acetyl-[acyl-carrier protein]. Reaction R01624. No gene is listed for this step.
4) Acetyl-[acyl-carrier protein] + Malonyl-[acyl-carrier protein] => Acetoacetyl-[acp]. Reaction R04355 (J164_03783, J164_04214, J164_01259), as in step 1 of reaction sequence 1.
- Alternative to steps 3-4: Acetyl-CoA + Malonyl-[acyl-carrier protein] => Acetoacetyl-[acp]. Acetyl-CoA + Malonyl-[acyl-carrier protein] <=> Acetoacetyl-[acp] + CoA + CO2 (R10707, EC 2.3.1.180). Catalysed by 3-oxoacyl-[acyl-carrier-protein] synthase III: J164_01254, J164_02109, J164_02738.

## Further reactions
- Hexadecanoic acid => Palmitoyl-CoA. ATP + Hexadecanoic acid + CoA <=> AMP + Palmitoyl-CoA + Diphosphate (R01280, EC 6.2.1.3). Catalysed by long-chain-fatty-acid---CoA ligase: J164_02024.
- Hexadecanoyl-[acp] => 3-Oxostearoyl-[acp]. Hexadecanoyl-[acp] + Malonyl-[acyl-carrier protein] <=> 3-Oxostearoyl-[acp] + Acyl-carrier protein + CO2 (R07762, EC 2.3.1.179, 2.3.1.41). Catalysed by 3-oxoacyl-[acyl-carrier-protein] synthase I: J164_03783, J164_04214; 3-oxoacyl-[acyl-carrier-protein] synthase II: J164_01259.
- 3-Oxostearoyl-[acp] => (3R)-3-Hydroxyoctadecanoyl-[acyl-carrier protein]. 3-Oxostearoyl-[acp] + NADPH + H+ <=> (3R)-3-Hydroxyoctadecanoyl-[acyl-carrier protein] + NADP+ (R07763, EC 1.1.1.100). Catalysed by 3-oxoacyl-[acyl-carrier protein] reductase: J164_00195, J164_00502, J164_01257, J164_04219.
- (3R)-3-Hydroxyoctadecanoyl-[acyl-carrier protein] => (2E)-Octadecenoyl-[acp]. (3R)-3-Hydroxyoctadecanoyl-[acyl-carrier protein] <=> (2E)-Octadecenoyl-[acp] + H2O (R07764, EC 2.3.1.-, 4.2.1.-). Catalysed by 3-hydroxyacyl-[acyl-carrier-protein] dehydratase: J164_01552.
- Links Stearoyl-CoA and Oleoyl-CoA. Stearoyl-CoA + 2 Ferrocytochrome b5 + Oxygen + 2 H+ <=> Oleoyl-CoA + 2 Ferricytochrome b5 + 2 H2O (R02222, EC 1.14.19.1). Catalysed by stearoyl-CoA desaturase (Delta-9 desaturase): J164_00293, J164_01521.
- Links Stearoyl-CoA and Oleoyl-CoA. Stearoyl-CoA + NADPH + H+ + Oxygen <=> Oleoyl-CoA + NADP+ + 2 H2O (R12048, EC 1.14.19.-). Catalysed by NADPH-dependent stearoyl-CoA 9-desaturase: J164_04087; stearoyl-CoA 9-desaturase NADPH oxidoreductase: J164_04088.

The pathway described above: Fatty acid metabolism - Xanthomonas citri pv. citri MN12
KEGG pathway xcm01212
Class: Pathway map

## Modules complete in this genome
- beta-Oxidation, acyl-CoA synthesis (M00086)
- Fatty acid biosynthesis, initiation (M00082)
- Fatty acid biosynthesis, elongation (M00083)
- beta-Oxidation (M00087)
